One subsystem of Model Exported from COBRA Toolbox (hongzhonglu/yeast_GEM_multi_omics_analysis), a genome-scale metabolic model of Saccharomyces cerevisiae S288C: 118 reactions and 21 genes.

reaction | equation | compartment | EC | gene rule | PMID
alcohol dehydrogenase (glycerol, NADP) | D-glyceraldehyde + H+ + NADPH -> glycerol + NADP(+) | cytoplasm | - | YPR1 or GRE3 | -
glycerol dehydrogenase (NADP-dependent) | glycerol + NADP(+) -> glycerone + H+ + NADPH | cytoplasm | - | GCY1 | -
dihydroxyacetone kinase | ATP + glycerone -> ADP + dihydroxyacetone phosphate + H+ | cytoplasm | - | DAK2 or DAK1 | -
glycerol kinase | ATP + glycerol -> ADP + glycerol 3-phosphate + H+ | cytoplasm | - | GUT1 | -
glycerol-3-phosphatase | glycerol 3-phosphate + H2O -> glycerol + phosphate | cytoplasm | - | GPP2 or GPP1 | -
glycerol-3-phosphate acyltransferase (16:0), ER membrane | 2 H+ + palmitoyl-CoA + glycerol 3-phosphate -> CoA + 1-acyl-sn-glycerol 3-phosphate (16:0) | cytoplasm | - | SCT1 or GPT2 | -
1-acyl-sn-glycerol-3-phosphate acyltransferase (1-16:0, 2-16:1), ER membrane | palmitoleoyl-CoA(4-) + 1-acyl-sn-glycerol 3-phosphate (16:0) -> CoA + phosphatidate (1-16:0, 2-16:1) | cytoplasm | - | ALE1 | -
PA phosphatase (1-16:0, 2-16:1), ER membrane | H2O + phosphatidate (1-16:0, 2-16:1) -> 2 H+ + phosphate + diglyceride (1-16:0, 2-16:1) | cytoplasm | - | PAH1 | -
diacylglycerol acyltransferase (1-16:0, 2-16:1, 3-16:0), ER membrane | palmitoyl-CoA + diglyceride (1-16:0, 2-16:1) -> CoA + triglyceride (1-16:0, 2-16:1, 3-16:0) | cytoplasm | - | ARE1 or ARE2 or DGA1 | -
diacylglycerol acyltransferase (1-16:0, 2-16:1, 3-16:1), ER membrane | palmitoleoyl-CoA(4-) + diglyceride (1-16:0, 2-16:1) -> CoA + triglyceride (1-16:0, 2-16:1, 3-16:1) | cytoplasm | - | ARE1 or ARE2 or DGA1 | -
diacylglycerol acyltransferase (1-16:0, 2-16:1, 3-18:0), ER membrane | stearoyl-CoA + diglyceride (1-16:0, 2-16:1) -> CoA + triglyceride (1-16:0, 2-16:1, 3-18:0) | cytoplasm | - | ARE1 or ARE2 or DGA1 | -
diacylglycerol acyltransferase (1-16:0, 2-16:1, 3-18:1), ER membrane | oleoyl-CoA + diglyceride (1-16:0, 2-16:1) -> CoA + triglyceride (1-16:0, 2-16:1, 3-18:1) | cytoplasm | - | ARE1 or ARE2 or DGA1 | -
1-acyl-sn-glycerol-3-phosphate acyltransferase (1-16:0, 2-18:1), ER membrane | oleoyl-CoA + 1-acyl-sn-glycerol 3-phosphate (16:0) -> CoA + phosphatidate (1-16:0, 2-18:1) | cytoplasm | - | SLC1 or ALE1 | -
PA phosphatase (1-16:0, 2-18:1), ER membrane | H2O + phosphatidate (1-16:0, 2-18:1) -> 2 H+ + phosphate + diglyceride (1-16:0, 2-18:1) | cytoplasm | - | PAH1 | -
diacylglycerol acyltransferase (1-16:0, 2-18:1, 3-16:0), ER membrane | palmitoyl-CoA + diglyceride (1-16:0, 2-18:1) -> CoA + triglyceride (1-16:0, 2-18:1, 3-16:0) | cytoplasm | - | ARE1 or ARE2 or DGA1 | -
diacylglycerol acyltransferase (1-16:0, 2-18:1, 3-16:1), ER membrane | palmitoleoyl-CoA(4-) + diglyceride (1-16:0, 2-18:1) -> CoA + triglyceride (1-16:0, 2-18:1, 3-16:1) | cytoplasm | - | ARE1 or ARE2 or DGA1 | -
diacylglycerol acyltransferase (1-16:0, 2-18:1, 3-18:0), ER membrane | stearoyl-CoA + diglyceride (1-16:0, 2-18:1) -> CoA + triglyceride (1-16:0, 2-18:1, 3-18:0) | cytoplasm | - | ARE1 or ARE2 or DGA1 | -
diacylglycerol acyltransferase (1-16:0, 2-18:1, 3-18:1), ER membrane | oleoyl-CoA + diglyceride (1-16:0, 2-18:1) -> CoA + triglyceride (1-16:0, 2-18:1, 3-18:1) | cytoplasm | - | ARE1 or ARE2 or DGA1 | -
glycerol-3-phosphate acyltransferase (16:1), ER membrane | 2 H+ + palmitoleoyl-CoA(4-) + glycerol 3-phosphate -> CoA + 1-acyl-sn-glycerol 3-phosphate (16:1) | cytoplasm | - | SCT1 or GPT2 | -
1-acyl-sn-glycerol-3-phosphate acyltransferase (1-16:1, 2-16:1), ER membrane | palmitoleoyl-CoA(4-) + 1-acyl-sn-glycerol 3-phosphate (16:1) -> CoA + phosphatidate (1-16:1, 2-16:1) | cytoplasm | - | ALE1 | -
PA phosphatase (1-16:1, 2-16:1), ER membrane | H2O + phosphatidate (1-16:1, 2-16:1) -> 2 H+ + phosphate + diglyceride (1-16:1, 2-16:1) | cytoplasm | - | PAH1 | -
diacylglycerol acyltransferase (1-16:1, 2-16:1, 3-16:0), ER membrane | palmitoyl-CoA + diglyceride (1-16:1, 2-16:1) -> CoA + triglyceride (1-16:1, 2-16:1, 3-16:0) | cytoplasm | - | ARE1 or ARE2 or DGA1 | -
diacylglycerol acyltransferase (1-16:1, 2-16:1, 3-16:1), ER membrane | palmitoleoyl-CoA(4-) + diglyceride (1-16:1, 2-16:1) -> CoA + triglyceride (1-16:1, 2-16:1, 3-16:1) | cytoplasm | - | ARE1 or ARE2 or DGA1 | -
PE (1-18:1, 2-16:1) diacylglycerol (1-16:1, 2-16:1) acyltransferase, ER membrane | diglyceride (1-16:1, 2-16:1) + phosphatidylethanolamine (1-18:1, 2-16:1) <-> triglyceride (1-16:1, 2-16:1, 3-16:1) + 1-acylglycerophosphoethanolamine (18:1) | cytoplasm | - | LRO1 | -
diacylglycerol acyltransferase (1-16:1, 2-16:1, 3-18:0), ER membrane | stearoyl-CoA + diglyceride (1-16:1, 2-16:1) -> CoA + triglyceride (1-16:1, 2-16:1, 3-18:0) | cytoplasm | - | ARE1 or ARE2 or DGA1 | -
diacylglycerol acyltransferase (1-16:1, 2-16:1, 3-18:1), ER membrane | oleoyl-CoA + diglyceride (1-16:1, 2-16:1) -> CoA + triglyceride (1-16:1, 2-16:1, 3-18:1) | cytoplasm | - | ARE1 or ARE2 or DGA1 | -
PE (1-18:0, 2-18:1) diacylglycerol (1-16:1, 2-16:1) acyltransferase, ER membrane | diglyceride (1-16:1, 2-16:1) + phosphatidylethanolamine (1-18:0, 2-18:1) <-> triglyceride (1-16:1, 2-16:1, 3-18:1) + 1-acylglycerophosphoethanolamine (18:0) | cytoplasm | - | LRO1 | -
1-acyl-sn-glycerol-3-phosphate acyltransferase (1-16:1, 2-18:1), ER membrane | oleoyl-CoA + 1-acyl-sn-glycerol 3-phosphate (16:1) -> CoA + phosphatidate (1-16:1, 2-18:1) | cytoplasm | - | SLC1 or ALE1 | -
PA phosphatase (1-16:1, 2-18:1), ER membrane | H2O + phosphatidate (1-16:1, 2-18:1) -> 2 H+ + phosphate + diglyceride (1-16:1, 2-18:1) | cytoplasm | - | PAH1 | -
diacylglycerol acyltransferase (1-16:1, 2-18:1, 3-16:0), ER membrane | palmitoyl-CoA + diglyceride (1-16:1, 2-18:1) -> CoA + triglyceride (1-16:1, 2-18:1, 3-16:0) | cytoplasm | - | ARE1 or ARE2 or DGA1 | -
diacylglycerol acyltransferase (1-16:1, 2-18:1, 3-16:1), ER membrane | palmitoleoyl-CoA(4-) + diglyceride (1-16:1, 2-18:1) -> CoA + triglyceride (1-16:1, 2-18:1, 3-16:1) | cytoplasm | - | ARE1 or ARE2 or DGA1 | -
diacylglycerol acyltransferase (1-16:1, 2-18:1, 3-18:0), ER membrane | stearoyl-CoA + diglyceride (1-16:1, 2-18:1) -> CoA + triglyceride (1-16:1, 2-18:1, 3-18:0) | cytoplasm | - | ARE1 or ARE2 or DGA1 | -
diacylglycerol acyltransferase (1-16:1, 2-18:1, 3-18:1), ER membrane | oleoyl-CoA + diglyceride (1-16:1, 2-18:1) -> CoA + triglyceride (1-16:1, 2-18:1, 3-18:1) | cytoplasm | - | ARE1 or ARE2 or DGA1 | -
glycerol-3-phosphate acyltransferase (18:0), ER membrane | 2 H+ + stearoyl-CoA + glycerol 3-phosphate -> CoA + 1-acyl-sn-glycerol 3-phosphate (18:0) | cytoplasm | - | GPT2 | -
1-acyl-sn-glycerol-3-phosphate acyltransferase (1-18:0, 2-16:1), ER membrane | palmitoleoyl-CoA(4-) + 1-acyl-sn-glycerol 3-phosphate (18:0) -> CoA + phosphatidate (1-18:0, 2-16:1) | cytoplasm | - | ALE1 | -
PA phosphatase (1-18:0, 2-16:1), ER membrane | H2O + phosphatidate (1-18:0, 2-16:1) -> 2 H+ + phosphate + diglyceride (1-18:0, 2-16:1) | cytoplasm | - | PAH1 | -
diacylglycerol acyltransferase (1-18:0, 2-16:1, 3-16:0), ER membrane | palmitoyl-CoA + diglyceride (1-18:0, 2-16:1) -> CoA + triglyceride (1-18:0, 2-16:1, 3-16:0) | cytoplasm | - | ARE1 or ARE2 or DGA1 | -
diacylglycerol acyltransferase (1-18:0, 2-16:1, 3-16:1), ER membrane | palmitoleoyl-CoA(4-) + diglyceride (1-18:0, 2-16:1) -> CoA + triglyceride (1-18:0, 2-16:1, 3-16:1) | cytoplasm | - | ARE1 or ARE2 or DGA1 | -
diacylglycerol acyltransferase (1-18:0, 2-16:1, 3-18:0), ER membrane | stearoyl-CoA + diglyceride (1-18:0, 2-16:1) -> CoA + triglyceride (1-18:0, 2-16:1, 3-18:0) | cytoplasm | - | ARE1 or ARE2 or DGA1 | -
diacylglycerol acyltransferase (1-18:0, 2-16:1, 3-18:1), ER membrane | oleoyl-CoA + diglyceride (1-18:0, 2-16:1) -> CoA + triglyceride (1-18:0, 2-16:1, 3-18:1) | cytoplasm | - | ARE1 or ARE2 or DGA1 | -
1-acyl-sn-glycerol-3-phosphate acyltransferase (1-18:0, 2-18:1), ER membrane | oleoyl-CoA + 1-acyl-sn-glycerol 3-phosphate (18:0) -> CoA + phosphatidate (1-18:0, 2-18:1) | cytoplasm | - | SLC1 or ALE1 | -
PA phosphatase (1-18:0, 2-18:1), ER membrane | H2O + phosphatidate (1-18:0, 2-18:1) -> 2 H+ + phosphate + diglyceride (1-18:0, 2-18:1) | cytoplasm | - | PAH1 | -
diacylglycerol acyltransferase (1-18:0, 2-18:1, 3-16:0), ER membrane | palmitoyl-CoA + diglyceride (1-18:0, 2-18:1) -> CoA + triglyceride (1-18:0, 2-18:1, 3-16:0) | cytoplasm | - | ARE1 or ARE2 or DGA1 | -
diacylglycerol acyltransferase (1-18:0, 2-18:1, 3-16:1), ER membrane | palmitoleoyl-CoA(4-) + diglyceride (1-18:0, 2-18:1) -> CoA + triglyceride (1-18:0, 2-18:1, 3-16:1) | cytoplasm | - | ARE1 or ARE2 or DGA1 | -
diacylglycerol acyltransferase (1-18:0, 2-18:1, 3-18:0), ER membrane | stearoyl-CoA + diglyceride (1-18:0, 2-18:1) -> CoA + triglyceride (1-18:0, 2-18:1, 3-18:0) | cytoplasm | - | ARE1 or ARE2 or DGA1 | -
diacylglycerol acyltransferase (1-18:0, 2-18:1, 3-18:1), ER membrane | oleoyl-CoA + diglyceride (1-18:0, 2-18:1) -> CoA + triglyceride (1-18:0, 2-18:1, 3-18:1) | cytoplasm | - | ARE1 or ARE2 or DGA1 | -
1-acyl-sn-glycerol-3-phosphate acyltransferase (1-18:1, 2-16:1), ER membrane | palmitoleoyl-CoA(4-) + 1-acyl-sn-glycerol 3-phosphate (18:1) -> CoA + phosphatidate (1-18:1, 2-16:1) | cytoplasm | - | ALE1 | -
PA phosphatase (1-18:1, 2-16:1), ER membrane | H2O + phosphatidate (1-18:1, 2-16:1) -> 2 H+ + phosphate + diglyceride (1-18:1, 2-16:1) | cytoplasm | - | PAH1 | -
diacylglycerol acyltransferase (1-18:1, 2-16:1, 3-16:0), ER membrane | palmitoyl-CoA + diglyceride (1-18:1, 2-16:1) -> CoA + triglyceride (1-18:1, 2-16:1, 3-16:0) | cytoplasm | - | ARE1 or ARE2 or DGA1 | -
diacylglycerol acyltransferase (1-18:1, 2-16:1, 3-16:1), ER membrane | palmitoleoyl-CoA(4-) + diglyceride (1-18:1, 2-16:1) -> CoA + triglyceride (1-18:1, 2-16:1, 3-16:1) | cytoplasm | - | ARE1 or ARE2 or DGA1 | -
diacylglycerol acyltransferase (1-18:1, 2-16:1, 3-18:0), ER membrane | stearoyl-CoA + diglyceride (1-18:1, 2-16:1) -> CoA + triglyceride (1-18:1, 2-16:1, 3-18:0) | cytoplasm | - | ARE1 or ARE2 or DGA1 | -
diacylglycerol acyltransferase (1-18:1, 2-16:1, 3-18:1), ER membrane | oleoyl-CoA + diglyceride (1-18:1, 2-16:1) -> CoA + triglyceride (1-18:1, 2-16:1, 3-18:1) | cytoplasm | - | ARE1 or ARE2 or DGA1 | -
1-acyl-sn-glycerol-3-phosphate acyltransferase (1-18:1, 2-18:1), ER membrane | oleoyl-CoA + 1-acyl-sn-glycerol 3-phosphate (18:1) -> CoA + phosphatidate (1-18:1, 2-18:1) | cytoplasm | - | SLC1 or ALE1 | -
PA phosphatase (1-18:1, 2-18:1), ER membrane | H2O + phosphatidate (1-18:1, 2-18:1) -> 2 H+ + phosphate + diglyceride (1-18:1, 2-18:1) | cytoplasm | - | PAH1 | -
diacylglycerol acyltransferase (1-18:1, 2-18:1, 3-16:0), ER membrane | palmitoyl-CoA + diglyceride (1-18:1, 2-18:1) -> CoA + triglyceride (1-18:1, 2-18:1, 3-16:0) | cytoplasm | - | ARE1 or ARE2 or DGA1 | -
diacylglycerol acyltransferase (1-18:1, 2-18:1, 3-16:1), ER membrane | palmitoleoyl-CoA(4-) + diglyceride (1-18:1, 2-18:1) -> CoA + triglyceride (1-18:1, 2-18:1, 3-16:1) | cytoplasm | - | ARE1 or ARE2 or DGA1 | -
PE (1-16:0, 2-16:1) diacylglycerol (1-18:1, 2-18:1) acyltransferase, ER membrane | diglyceride (1-18:1, 2-18:1) + phosphatidylethanolamine (1-16:0, 2-16:1) <-> triglyceride (1-18:1, 2-18:1, 3-16:1) + 1-acylglycerophosphoethanolamine (16:0) | cytoplasm | - | LRO1 | -
diacylglycerol acyltransferase (1-18:1, 2-18:1, 3-18:0), ER membrane | stearoyl-CoA + diglyceride (1-18:1, 2-18:1) -> CoA + triglyceride (1-18:1, 2-18:1, 3-18:0) | cytoplasm | - | ARE1 or ARE2 or DGA1 | -
diacylglycerol acyltransferase (1-18:1, 2-18:1, 3-18:1), ER membrane | oleoyl-CoA + diglyceride (1-18:1, 2-18:1) -> CoA + triglyceride (1-18:1, 2-18:1, 3-18:1) | cytoplasm | - | ARE1 or ARE2 or DGA1 | -
diacylglycerol acyltransferase (1-16:0, 2-16:1, 3-16:0), lipid particle | palmitoyl-CoA + diglyceride (1-16:0, 2-16:1) -> CoA + triglyceride (1-16:0, 2-16:1, 3-16:0) | cytoplasm | - | DGA1 | -
diacylglycerol acyltransferase (1-16:0, 2-18:1, 3-16:0), lipid particle | palmitoyl-CoA + diglyceride (1-16:0, 2-18:1) -> CoA + triglyceride (1-16:0, 2-18:1, 3-16:0) | cytoplasm | - | DGA1 | -
diacylglycerol acyltransferase (1-16:1, 2-16:1, 3-16:0), lipid particle | palmitoyl-CoA + diglyceride (1-16:1, 2-16:1) -> CoA + triglyceride (1-16:1, 2-16:1, 3-16:0) | cytoplasm | - | DGA1 | -
diacylglycerol acyltransferase (1-16:1, 2-18:1, 3-16:0), lipid particle | palmitoyl-CoA + diglyceride (1-16:1, 2-18:1) -> CoA + triglyceride (1-16:1, 2-18:1, 3-16:0) | cytoplasm | - | DGA1 | -
diacylglycerol acyltransferase (1-18:0, 2-16:1, 3-16:0), lipid particle | palmitoyl-CoA + diglyceride (1-18:0, 2-16:1) -> CoA + triglyceride (1-18:0, 2-16:1, 3-16:0) | cytoplasm | - | DGA1 | -
diacylglycerol acyltransferase (1-18:0, 2-18:1, 3-16:0), lipid particle | palmitoyl-CoA + diglyceride (1-18:0, 2-18:1) -> CoA + triglyceride (1-18:0, 2-18:1, 3-16:0) | cytoplasm | - | DGA1 | -
diacylglycerol acyltransferase (1-18:1, 2-16:1, 3-16:0), lipid particle | palmitoyl-CoA + diglyceride (1-18:1, 2-16:1) -> CoA + triglyceride (1-18:1, 2-16:1, 3-16:0) | cytoplasm | - | DGA1 | -
diacylglycerol acyltransferase (1-18:1, 2-18:1, 3-16:0), lipid particle | palmitoyl-CoA + diglyceride (1-18:1, 2-18:1) -> CoA + triglyceride (1-18:1, 2-18:1, 3-16:0) | cytoplasm | - | DGA1 | -
diacylglycerol acyltransferase (1-16:0, 2-16:1, 3-16:1), lipid particle | palmitoleoyl-CoA(4-) + diglyceride (1-16:0, 2-16:1) -> CoA + triglyceride (1-16:0, 2-16:1, 3-16:1) | cytoplasm | - | DGA1 | -
diacylglycerol acyltransferase (1-16:0, 2-18:1, 3-16:1), lipid particle | palmitoleoyl-CoA(4-) + diglyceride (1-16:0, 2-18:1) -> CoA + triglyceride (1-16:0, 2-18:1, 3-16:1) | cytoplasm | - | DGA1 | -
diacylglycerol acyltransferase (1-16:1, 2-16:1, 3-16:1), lipid particle | palmitoleoyl-CoA(4-) + diglyceride (1-16:1, 2-16:1) -> CoA + triglyceride (1-16:1, 2-16:1, 3-16:1) | cytoplasm | - | DGA1 | -
diacylglycerol acyltransferase (1-16:1, 2-18:1, 3-16:1), lipid particle | palmitoleoyl-CoA(4-) + diglyceride (1-16:1, 2-18:1) -> CoA + triglyceride (1-16:1, 2-18:1, 3-16:1) | cytoplasm | - | DGA1 | -
diacylglycerol acyltransferase (1-18:0, 2-16:1, 3-16:1), lipid particle | palmitoleoyl-CoA(4-) + diglyceride (1-18:0, 2-16:1) -> CoA + triglyceride (1-18:0, 2-16:1, 3-16:1) | cytoplasm | - | DGA1 | -
diacylglycerol acyltransferase (1-18:0, 2-18:1, 3-16:1), lipid particle | palmitoleoyl-CoA(4-) + diglyceride (1-18:0, 2-18:1) -> CoA + triglyceride (1-18:0, 2-18:1, 3-16:1) | cytoplasm | - | DGA1 | -
diacylglycerol acyltransferase (1-18:1, 2-16:1, 3-16:1), lipid particle | palmitoleoyl-CoA(4-) + diglyceride (1-18:1, 2-16:1) -> CoA + triglyceride (1-18:1, 2-16:1, 3-16:1) | cytoplasm | - | DGA1 | -
diacylglycerol acyltransferase (1-18:1, 2-18:1, 3-16:1), lipid particle | palmitoleoyl-CoA(4-) + diglyceride (1-18:1, 2-18:1) -> CoA + triglyceride (1-18:1, 2-18:1, 3-16:1) | cytoplasm | - | DGA1 | -
diacylglycerol acyltransferase (1-16:0, 2-16:1, 3-18:0), lipid particle | stearoyl-CoA + diglyceride (1-16:0, 2-16:1) -> CoA + triglyceride (1-16:0, 2-16:1, 3-18:0) | cytoplasm | - | DGA1 | -
diacylglycerol acyltransferase (1-16:0, 2-18:1, 3-18:0), lipid particle | stearoyl-CoA + diglyceride (1-16:0, 2-18:1) -> CoA + triglyceride (1-16:0, 2-18:1, 3-18:0) | cytoplasm | - | DGA1 | -
diacylglycerol acyltransferase (1-16:1, 2-16:1, 3-18:0), lipid particle | stearoyl-CoA + diglyceride (1-16:1, 2-16:1) -> CoA + triglyceride (1-16:1, 2-16:1, 3-18:0) | cytoplasm | - | DGA1 | -
diacylglycerol acyltransferase (1-16:1, 2-18:1, 3-18:0), lipid particle | stearoyl-CoA + diglyceride (1-16:1, 2-18:1) -> CoA + triglyceride (1-16:1, 2-18:1, 3-18:0) | cytoplasm | - | DGA1 | -
diacylglycerol acyltransferase (1-18:0, 2-16:1, 3-18:0), lipid particle | stearoyl-CoA + diglyceride (1-18:0, 2-16:1) -> CoA + triglyceride (1-18:0, 2-16:1, 3-18:0) | cytoplasm | - | DGA1 | -
diacylglycerol acyltransferase (1-18:0, 2-18:1, 3-18:0), lipid particle | stearoyl-CoA + diglyceride (1-18:0, 2-18:1) -> CoA + triglyceride (1-18:0, 2-18:1, 3-18:0) | cytoplasm | - | DGA1 | -
diacylglycerol acyltransferase (1-18:1, 2-16:1, 3-18:0), lipid particle | stearoyl-CoA + diglyceride (1-18:1, 2-16:1) -> CoA + triglyceride (1-18:1, 2-16:1, 3-18:0) | cytoplasm | - | DGA1 | -
diacylglycerol acyltransferase (1-18:1, 2-18:1, 3-18:0), lipid particle | stearoyl-CoA + diglyceride (1-18:1, 2-18:1) -> CoA + triglyceride (1-18:1, 2-18:1, 3-18:0) | cytoplasm | - | DGA1 | -
diacylglycerol acyltransferase (1-16:0, 2-16:1, 3-18:1), lipid particle | oleoyl-CoA + diglyceride (1-16:0, 2-16:1) -> CoA + triglyceride (1-16:0, 2-16:1, 3-18:1) | cytoplasm | - | DGA1 | -
diacylglycerol acyltransferase (1-16:0, 2-18:1, 3-18:1), lipid particle | oleoyl-CoA + diglyceride (1-16:0, 2-18:1) -> CoA + triglyceride (1-16:0, 2-18:1, 3-18:1) | cytoplasm | - | DGA1 | -
diacylglycerol acyltransferase (1-16:1, 2-16:1, 3-18:1), lipid particle | oleoyl-CoA + diglyceride (1-16:1, 2-16:1) -> CoA + triglyceride (1-16:1, 2-16:1, 3-18:1) | cytoplasm | - | DGA1 | -
diacylglycerol acyltransferase (1-16:1, 2-18:1, 3-18:1), lipid particle | oleoyl-CoA + diglyceride (1-16:1, 2-18:1) -> CoA + triglyceride (1-16:1, 2-18:1, 3-18:1) | cytoplasm | - | DGA1 | -
diacylglycerol acyltransferase (1-18:0, 2-16:1, 3-18:1), lipid particle | oleoyl-CoA + diglyceride (1-18:0, 2-16:1) -> CoA + triglyceride (1-18:0, 2-16:1, 3-18:1) | cytoplasm | - | DGA1 | -
diacylglycerol acyltransferase (1-18:0, 2-18:1, 3-18:1), lipid particle | oleoyl-CoA + diglyceride (1-18:0, 2-18:1) -> CoA + triglyceride (1-18:0, 2-18:1, 3-18:1) | cytoplasm | - | DGA1 | -
diacylglycerol acyltransferase (1-18:1, 2-16:1, 3-18:1), lipid particle | oleoyl-CoA + diglyceride (1-18:1, 2-16:1) -> CoA + triglyceride (1-18:1, 2-16:1, 3-18:1) | cytoplasm | - | DGA1 | -
diacylglycerol acyltransferase (1-18:1, 2-18:1, 3-18:1), lipid particle | oleoyl-CoA + diglyceride (1-18:1, 2-18:1) -> CoA + triglyceride (1-18:1, 2-18:1, 3-18:1) | cytoplasm | - | DGA1 | -
lysoPA phosphatase (16:0), cytoplasm | H2O + 1-acyl-sn-glycerol 3-phosphate (16:0) -> 2 H+ + phosphate + 1-monoglyceride (16:0) | cytoplasm | - | PHM8 | -
lysoPA phosphatase (16:1), cytoplasm | H2O + 1-acyl-sn-glycerol 3-phosphate (16:1) -> 2 H+ + phosphate + 1-monoglyceride (16:1) | cytoplasm | - | PHM8 | -
lysoPA phosphatase (18:0), cytoplasm | H2O + 1-acyl-sn-glycerol 3-phosphate (18:0) -> 2 H+ + phosphate + 1-monoglyceride (18:0) | cytoplasm | - | PHM8 | -
lysoPA phosphatase (18:1), cytoplasm | H2O + 1-acyl-sn-glycerol 3-phosphate (18:1) -> 2 H+ + phosphate + 1-monoglyceride (18:1) | cytoplasm | - | PHM8 | -
MAG lipase (1-16:0), lipid particle | H2O + 1-monoglyceride (16:0) -> H+ + palmitate + glycerol | cytoplasm | - | YJU3 | -
MAG lipase (1-16:1), lipid particle | H2O + 1-monoglyceride (16:1) -> H+ + palmitoleate + glycerol | cytoplasm | - | YJU3 | -
MAG lipase (1-18:0), lipid particle | H2O + 1-monoglyceride (18:0) -> H+ + stearate + glycerol | cytoplasm | - | YJU3 | -
MAG lipase (1-18:1), lipid particle | H2O + 1-monoglyceride (18:1) -> H+ + oleate + glycerol | cytoplasm | - | YJU3 | -
PA kinase (1-16:0, 2-16:1), Golgi membrane | phosphatidate (1-16:0, 2-16:1) + H+ + ATP <-> ADP + 1,2-diacylglycerol 3-diphosphate (1-16:0, 2-16:1) | cytoplasm | - | - | -
PA kinase (1-16:1, 2-16:1), Golgi membrane | phosphatidate (1-16:1, 2-16:1) + H+ + ATP <-> ADP + 1,2-diacylglycerol 3-diphosphate (1-16:1, 2-16:1) | cytoplasm | - | - | -
PA kinase (1-18:0, 2-16:1), Golgi membrane | phosphatidate (1-18:0, 2-16:1) + H+ + ATP <-> ADP + 1,2-diacylglycerol 3-diphosphate (1-18:0, 2-16:1) | cytoplasm | - | - | -
PA kinase (1-18:1, 2-16:1), Golgi membrane | phosphatidate (1-18:1, 2-16:1) + H+ + ATP <-> ADP + 1,2-diacylglycerol 3-diphosphate (1-18:1, 2-16:1) | cytoplasm | - | - | -
PA kinase (1-16:0, 2-18:1), Golgi membrane | phosphatidate (1-16:0, 2-18:1) + H+ + ATP <-> ADP + 1,2-diacylglycerol 3-diphosphate (1-16:0, 2-18:1) | cytoplasm | - | - | -
PA kinase (1-16:1, 2-18:1), Golgi membrane | phosphatidate (1-16:1, 2-18:1) + H+ + ATP <-> ADP + 1,2-diacylglycerol 3-diphosphate (1-16:1, 2-18:1) | cytoplasm | - | - | -
PA kinase (1-18:0, 2-18:1), Golgi membrane | phosphatidate (1-18:0, 2-18:1) + H+ + ATP <-> ADP + 1,2-diacylglycerol 3-diphosphate (1-18:0, 2-18:1) | cytoplasm | - | - | -
PA kinase (1-18:1, 2-18:1), Golgi membrane | phosphatidate (1-18:1, 2-18:1) + H+ + ATP <-> ADP + 1,2-diacylglycerol 3-diphosphate (1-18:1, 2-18:1) | cytoplasm | - | - | -
PA kinase (1-16:0, 2-16:1), vacuolar membrane | phosphatidate (1-16:0, 2-16:1) + H+ + ATP <-> ADP + 1,2-diacylglycerol 3-diphosphate (1-16:0, 2-16:1) | cytoplasm | - | - | -
PA kinase (1-16:1, 2-16:1), vacuolar membrane | phosphatidate (1-16:1, 2-16:1) + H+ + ATP <-> ADP + 1,2-diacylglycerol 3-diphosphate (1-16:1, 2-16:1) | cytoplasm | - | - | -
PA kinase (1-18:0, 2-16:1), vacuolar membrane | phosphatidate (1-18:0, 2-16:1) + H+ + ATP <-> ADP + 1,2-diacylglycerol 3-diphosphate (1-18:0, 2-16:1) | cytoplasm | - | - | -
PA kinase (1-18:1, 2-16:1), vacuolar membrane | phosphatidate (1-18:1, 2-16:1) + H+ + ATP <-> ADP + 1,2-diacylglycerol 3-diphosphate (1-18:1, 2-16:1) | cytoplasm | - | - | -
PA kinase (1-16:0, 2-18:1), vacuolar membrane | phosphatidate (1-16:0, 2-18:1) + H+ + ATP <-> ADP + 1,2-diacylglycerol 3-diphosphate (1-16:0, 2-18:1) | cytoplasm | - | - | -
PA kinase (1-16:1, 2-18:1), vacuolar membrane | phosphatidate (1-16:1, 2-18:1) + H+ + ATP <-> ADP + 1,2-diacylglycerol 3-diphosphate (1-16:1, 2-18:1) | cytoplasm | - | - | -
PA kinase (1-18:0, 2-18:1), vacuolar membrane | phosphatidate (1-18:0, 2-18:1) + H+ + ATP <-> ADP + 1,2-diacylglycerol 3-diphosphate (1-18:0, 2-18:1) | cytoplasm | - | - | -
PA kinase (1-18:1, 2-18:1), vacuolar membrane | phosphatidate (1-18:1, 2-18:1) + H+ + ATP <-> ADP + 1,2-diacylglycerol 3-diphosphate (1-18:1, 2-18:1) | cytoplasm | - | - | -
acyl-CoA:sn-glycerol-3-phosphate 1-O-acyltransferase | Acyl-CoA + 1-acyl-sn-glycerol 3-phosphate <-> CoA + 1,2-diacyl-sn-glycerol 3-phosphate | cytoplasm | - | ICT1 or LOA1 | -
Glycerol-2-phosphate phosphohydrolase | H2O + glycerol 2-phosphate(2-) -> glycerol + phosphate | cytoplasm | - | - | -
glycerol-1-phosphate phosphohydrolase | H2O + glycerol 1-phosphate -> glycerol + phosphate | cytoplasm | - | GPP1 or GPP2 | -

Subsystem: Glycerolipid metabolism